Pyruvate metabolism in Ligilactobacillus salivarius
Subsystem of Lactobacillus salivarius strain KLF005 (Tjmoutinho/Lactobacillus), a genome-scale metabolic model of Ligilactobacillus salivarius. It holds 8 reactions and 12 genes.
The model file names no subsystems; reactions are grouped by the subsystem or pathway that their identifiers have in BiGG, VMH, KEGG or MetaCyc, so a group may be only a fragment of its pathway.

1. (R)-Lactate:ferricytochrome-c 2-oxidoreductase, EC 1.1.2.4
   2 Cytochrome c3+ + D-Lactate <=> Pyruvate + 2 H+ + 2 Cytochrome c2+  (cytosol)
   Genes: 1624__SBML_DOTYSBML_DOT__peg_._145 or 1624__SBML_DOTYSBML_DOT__peg_._677

2. Pyruvate:oxygen 2-oxidoreductase (phosphorylating), EC 1.2.3.3
   O2 + Phosphate + Pyruvate + H+ => CO2 + H2O2 + Acetylphosphate  (cytosol)
   Genes: 1624__SBML_DOTYSBML_DOT__peg_._1401 or 1624__SBML_DOTYSBML_DOT__peg_._210

3. Acetyl phosphate phosphohydrolase, EC 3.6.1.7
   H2O + Acetylphosphate => Phosphate + Acetate + H+  (cytosol)
   Genes: 1624__SBML_DOTYSBML_DOT__peg_._788

4. (R)-Lactate:NAD+ oxidoreductase, EC 1.1.1.28
   NAD + D-Lactate <=> NADH + Pyruvate + H+  (cytosol)
   Genes: (1624__SBML_DOTYSBML_DOT__peg_._145 or 1624__SBML_DOTYSBML_DOT__peg_._677) or (1624__SBML_DOTYSBML_DOT__peg_._145 or 1624__SBML_DOTYSBML_DOT__peg_._677)

5. (S)-Lactate:ferricytochrome-c 2-oxidoreductase, EC 1.1.2.3
   2 Cytochrome c3+ + L-Lactate <=> Pyruvate + 2 H+ + 2 Cytochrome c2+  (cytosol)
   Genes: 1624__SBML_DOTYSBML_DOT__peg_._1269 or 1624__SBML_DOTYSBML_DOT__peg_._1565 or 1624__SBML_DOTYSBML_DOT__peg_._1932

6. Acetyl-CoA:formate C-acetyltransferase, EC 2.3.1.54
   Acetyl-CoA + Formate <=> CoA + Pyruvate  (cytosol)
   Genes: 1624__SBML_DOTYSBML_DOT__peg_._2032 or 1624__SBML_DOTYSBML_DOT__peg_._2031

7. oxaloacetate carboxy-lyase (pyruvate-forming), EC 1.1.1.38, 1.1.1.40, 4.1.1.112
   Oxaloacetate + H+ => CO2 + Pyruvate  (cytosol)
   Genes: 1624__SBML_DOTYSBML_DOT__peg_._450

8. (S)-malate:NAD+ oxidoreductase (decarboxylating), EC 1.1.1.38, 1.1.1.39
   NAD + L-Malate => NADH + CO2 + Pyruvate  (cytosol)
   Genes: 1624__SBML_DOTYSBML_DOT__peg_._47

Genes: 1624__SBML_DOTYSBML_DOT__peg_._1401, 1624__SBML_DOTYSBML_DOT__peg_._210, 1624__SBML_DOTYSBML_DOT__peg_._145, 1624__SBML_DOTYSBML_DOT__peg_._677, 1624__SBML_DOTYSBML_DOT__peg_._450, 1624__SBML_DOTYSBML_DOT__peg_._1269, 1624__SBML_DOTYSBML_DOT__peg_._1565, 1624__SBML_DOTYSBML_DOT__peg_._1932, 1624__SBML_DOTYSBML_DOT__peg_._47, 1624__SBML_DOTYSBML_DOT__peg_._788, 1624__SBML_DOTYSBML_DOT__peg_._2032, 1624__SBML_DOTYSBML_DOT__peg_._2031